PlantCoreMetabolism v1.3.0 (sshameer/Sorghum): citrullinebiosynthesis
Organism: Zea mays
6 reactions and 15 genes.

1. ARGINASE-RXN:Arginase, EC 3.5.3.1
   H2O + L-Arginine -> Urea + L-ORNITHINE  (mitochondrion)
   Genes: Zm00001d024908

2. ORNITHINE-GLU-AMINOTRANSFORASE-RXN:Ornithine--oxo-acid aminotransferase, EC 2.6.1.13
   L-ORNITHINE + 2-KETOGLUTARATE <-> L GLUTAMATE GAMMA SEMIALDEHYDE + L-Glutamate  (mitochondrion)

3. SPONTPRO-RXN:NIL
   L GLUTAMATE GAMMA SEMIALDEHYDE <-> H+ + L-DELTA-PYRROLINE_5-CARBOXYLATE + H2O  (mitochondrion)

4. ORNCARBAMTRANSFER-RXN:Ornithine carbamoyltransferase, EC 2.1.3.3
   CARBAMOYL-P + L-ORNITHINE <-> H+ + L-CITRULLINE + Pi  (plastid)
   Genes: Zm00001d051563 or Zm00001d040103 or Zm00001d018091 or Zm00001d018314 or Zm00001d013476 or Zm00001d027380 or Zm00001d017769 or Zm00001d006854 or Zm00001d048433 or Zm00001d024950

5. GLUTKIN-RXN:Glutamate 5-kinase, EC 2.7.2.11
   0.65 ATP + 0.35 aATP + L-Glutamate -> 0.91 L-GLUTAMATE-5-P + 0.5 ADP + 0.5 aADP + 0.76 H+ + 0.09 aL-GLUTAMATE-5-P_c  (cytoplasm)
   Genes: Zm00001d010056 or Zm00001d005299 or Zm00001d038358 or Zm00001d012391

6. SPONTPRO-RXN:NIL
   L-GLUTAMATE-GAMMA-SEMIALDEHYDE_c <-> L-DELTA1-PYRROLINE-5-CARBOXYLATE_c + H2O  (cytoplasm)

Genes: Zm00001d024908, Zm00001d051563, Zm00001d040103, Zm00001d018091, Zm00001d018314, Zm00001d013476, Zm00001d027380, Zm00001d017769, Zm00001d006854, Zm00001d048433, Zm00001d024950, Zm00001d010056, Zm00001d005299, Zm00001d038358, Zm00001d012391